Nitrogen metabolism in Yarrowia lipolytica CLIB122
Subsystem of Model Exported from COBRA Toolbox (Ampholyt/ppa-yli-comparison), a genome-scale metabolic model of Yarrowia lipolytica CLIB122. It holds 3 reactions.

- H2O + CO2 <=> H+_p+1 + bicarbonate in the cytoplasm. bicarbonate formation, no gene assigned.
- H2O + CO2 <=> H+_p+1 + bicarbonate in the cytoplasm. bicarbonate formation, no gene assigned.
- H2O + CO2 => H+_p+1 + bicarbonate in the cytoplasm. bicarbonate formation, no gene assigned. Closed in the default model.